# Cardiolipin Biosynthesis CL(i-16:0/i-16:0/21:0/21:0) (SMP0449862, PW466980)

Organism: Homo sapiens
Category: Metabolite Pathway / Metabolic

## Description
Cardiolipin (CL) is an important component of the inner mitochondrial membrane where it constitutes about 20% of the total lipid composition. It is essential for the optimal function of numerous enzymes that are involved in mitochondrial energy metabolism (Wikipedia). Cardiolipin biosynthesis occurs mainly in the mitochondria, but there also exists an alternative synthesis route for CDP-diacylglycerol that takes place in the endoplasmic reticulum. This second route may supplement this pathway. All membrane-localized enzymes are coloured dark green in the image. First, dihydroxyacetone phosphate (or glycerone phosphate) from glycolysis is used by the cytosolic enzyme glycerol-3-phosphate dehydrogenase [NAD(+)] to synthesize sn-glycerol 3-phosphate. Second, the mitochondrial outer membrane enzyme glycerol-3-phosphate acyltransferase esterifies an acyl-group to the sn-1 position of sn-glycerol 3-phosphate to form 1-acyl-sn-glycerol 3-phosphate (lysophosphatidic acid or LPA). Third, the enzyme 1-acyl-sn-glycerol-3-phosphate acyltransferase converts LPA into phosphatidic acid (PA or 1,2-diacyl-sn-glycerol 3-phosphate) by esterifying an acyl-group to the sn-2 position of the glycerol backbone. PA is then transferred to the inner mitochondrial membrane to continue cardiolipin synthesis. Fourth, magnesium-dependent phosphatidate cytidylyltransferase catalyzes the conversion of PA into CDP-diacylglycerol. Fifth, CDP-diacylglycerol--glycerol-3-phosphate 3-phosphatidyltransferase synthesizes phosphatidylglycerophosphate (PGP). Sixth, phosphatidylglycerophosphatase and protein-tyrosine phosphatase dephosphorylates PGP to form phosphatidylglycerol (PG). Last, cardiolipin synthase catalyzes the synthesis of cardiolipin by transferring a phosphatidyl group from a second CDP-diacylglycerol to PG. It requires a divalent metal cation cofactor.

## Reactions among these elements
1. Dihydroxyacetone phosphate + NADH => Glycerol 3-phosphate + NAD; enzyme: Glycerol-3-phosphate dehydrogenase [NAD(+)], cytoplasmic (GPD1)

## Proteins
Glycerol-3-phosphate dehydrogenase [NAD(+)], cytoplasmic (GPD1, P21695); 1-Acyl-sn-glycerol-3-phosphate acyltransferase epsilon (AGPAT5, Q9NUQ2); Phosphatidate cytidylyltransferase 2 (CDS2, O95674); CDP-diacylglycerol--glycerol-3-phosphate 3-phosphatidyltransferase, mitochondrial (PGS1, Q32NB8); Phosphatidylglycerophosphatase and protein-tyrosine phosphatase 1 (PTPMT1, Q8WUK0); Cardiolipin synthase (CRLS1, Q9UJA2); Glycerol-3-phosphate acyltransferase

## Genes in the diagram
GPAM

## Metabolites
CDP-DG(i-16:0/i-16:0); Coenzyme A; Cytidine monophosphate; Cytidine triphosphate; Dihydroxyacetone phosphate; Glycerol 3-phosphate; Hydrogen Ion; Isohexadecanoyl-CoA; NAD; NADH; PG(16:0/16:0); Phosphate; Pyrophosphate; Water

## References
PMID 16678169, PMID 21173190, PMID 22409430, PMID 16460752, PMID 24549054, PMID 7772607, PMID 14702039, PMID 17974005